One subsystem of Path2Models BMID000000140702, a genome-scale metabolic model of Lactobacillus crispatus (strain ST1): 1 reaction and 1 gene.
The model assigns no subsystems; reactions are grouped by the KEGG pathway of their KEGG reaction, so a group may be only a fragment of its pathway. Arrows are two-way because the pipeline did not curate directions.

- CoA + acetoacetyl-CoA(4-) ⇌ 2 acetyl-CoA(4-) in the intracellular. Acetyl-CoA:acetyl-CoA C-acetyltransferase (EC 2.3.1.16, 2.3.1.9), encoded by LCRIS_00630. KEGG R00238.

Subsystem: Lysine degradation